One subsystem of Arnold2014_M_Cntl (HAHerrmann/FluxSamplingCol0Fum2), a genome-scale metabolic model of Arabidopsis thaliana: 7 reactions and 9 genes.

1. Glu synthase, EC 1.4.1.13
   alpha-Ketoglutarate, 2-Oxoglutarate + NADPH + Glutamine + H+, proton ⇌ NADP+ + 2 Glutamate  (chloroplast)
   Genes: GLT1

2. Glnase_c, EC 3.5.1.2
   Glutamine + H2O, water → Glutamate + Ammonia  (cytosol)
   Genes: PDX2

3. Glu dehydrogenase, EC 1.4.1.4
   Glutamate + H2O, water + NADP+ ⇌ Ammonia + NADPH + alpha-Ketoglutarate, 2-Oxoglutarate  (cytosol)
   Genes: AT1G51720

4. Glu synthase, EC 1.4.1.14
   alpha-Ketoglutarate, 2-Oxoglutarate + NADH + Glutamine + H+, proton → NAD+ + 2 Glutamate  (chloroplast)
   Genes: GLT1

5. Glu synthase (FeS-Fd), EC 1.4.7.1
   alpha-Ketoglutarate, 2-Oxoglutarate + 2 Reduced ferredoxin + Glutamine + 2 H+, proton → 2 Oxidized ferredoxin + 2 Glutamate  (chloroplast)
   Genes: GLU1 or GLU2

6. Glu dehydrogenase, EC 1.4.1.3
   alpha-Ketoglutarate, 2-Oxoglutarate + NADH + Ammonia + H+, proton → Glutamate + H2O, water + NAD+  (mitochondrion)
   Genes: 6*(GDH1 or GDH2 or GDH3)

7. Glu dehydrogenase, EC 1.4.1.3
   alpha-Ketoglutarate, 2-Oxoglutarate + NADPH + H+, proton + Ammonia ⇌ Glutamate + NADP+ + H2O, water  (mitochondrion)
   Genes: 6*(GDH1 or GDH2 or GDH3)

Genes: GLT1, AT1G51720, PDX2, GLU1, GLU2, 6*, GDH1, GDH2, GDH3

Subsystem: glutamate synthesis